Isoquinoline alkaloid biosynthesis in Haloquadratum walsbyi (strain DSM 16790 / HBSQ001)
Subsystem of Path2Models BMID000000141138, a genome-scale metabolic model of Haloquadratum walsbyi (strain DSM 16790 / HBSQ001). It holds 2 reactions and 3 genes.
The model assigns no subsystems; reactions are grouped by the KEGG pathway of their KEGG reaction, so a group may be only a fragment of its pathway. Arrows are two-way because the pipeline did not curate directions.

reaction | equation | compartment | EC | gene rule | PMID
L-tyrosine:2-oxoglutarate aminotransferase | 2-oxoglutarate + L-tyrosine zwitterion <-> 3-(4-hydroxyphenyl)pyruvate + L-glutamate | intracellular | 2.6.1.1, 2.6.1.5, 2.6.1.57, 2.6.1.9 | HQ_RS03260 [HQ1632A] or HQ_RS08325 [HQ2629A] or hisC [HQ3364A] | -
L-Tyrosine:oxygen oxidoreductase (deaminating) | H(+) + H2O + dioxygen + L-tyrosine zwitterion <-> H(+) + NH4(+) + 3-(4-hydroxyphenyl)pyruvate + hydrogen peroxide | intracellular | 1.4.3.2 | HQ_RS03260 [HQ1632A] or HQ_RS08325 [HQ2629A] or hisC [HQ3364A] | -

Genes: HQ_RS03260, HQ_RS08325, hisC